Nitrotoluene degradation in Shewanella putrefaciens (strain 200)
Subsystem of Path2Models BMID000000142148, a genome-scale metabolic model of Shewanella putrefaciens (strain 200). It holds 3 reactions and 1 gene.
The model assigns no subsystems; reactions are grouped by the KEGG pathway of their KEGG reaction, so a group may be only a fragment of its pathway. Arrows are two-way because the pipeline did not curate directions.

1. R08042, EC 1.-.-.-
   H2O + 2-hydroxylamino-4,6-dinitrotoluene + 2 NAD(+) ⇌ 2 H(+) + 2 NADH(2-) + 2,4,6-trinitrotoluene  (intracellular)
   Genes: Sput200_3143
   KEGG R08042

2. R08017, EC 1.-.-.-
   2 H(+) + 2 NADH(2-) + 2,4,6-trinitrotoluene ⇌ 4-hydroxylamino-2,6-dinitrotoluene + H2O + 2 NAD(+)  (intracellular)
   Genes: Sput200_3143
   KEGG R08017

3. R08014, EC 1.-.-.-, 1.7.1.-
   2 H(+) + 2,4,6-trinitrotoluene + 2 NADPH ⇌ 4-hydroxylamino-2,6-dinitrotoluene + H2O + 2 NADP(+)  (intracellular)
   Genes: Sput200_3143
   KEGG R08014